One subsystem of Th1_SpecificModel_matlab (HelikarLab/COMO), a genome-scale metabolic model of Homo sapiens: 9 reactions and 31 genes.

reaction | equation | compartment | EC | gene rule | PMID
Linoleate 13S-Lipoxygenase | Linoleate + Oxygen -> 13-L-Hydroperoxylinoleic Acid + Proton | cytoplasm | 1.13.11.12, 1.13.11.33 | ALOX15 or ALOX15B | -
RE3411 | 13-L-Hydroperoxylinoleic Acid + Water + Proton <-> Nonanoic Acid + 4-Hydroperoxy-2-Nonenal | cytoplasm | 6.2.1.3 | - | -
RE2346 | 4-Hydroperoxy-2-Nonenal <-> 4-Oxo-2-Nonenal + Water | cytoplasm | - | - | -
RE3420 | 1-Hydroperoxy-8-Carboxyoctyl 3,4-Epoxynon-(2E)-Enyl Ether <-> Azelaic Acid + 4-Oxo-2-Nonenal + 5 Proton | cytoplasm | 1.2.1.3 | - | -
RE3417 | 1-Hydroperoxy-8-Carboxyoctyl 3,4-Epoxynon-(2E)-Enyl Ether <-> Azelaic Acid + 3,4-Epoxynonanal + 3 Proton | cytoplasm | 1.2.1.3 | - | -
RE3413 | 4-Hydroxy-2-Nonenal <-> 3,4-Epoxynonanal | cytoplasm | 6.2.1.3 | - | -
Unspecific Monooxygenase | Proton + Linoleate + Nicotinamide Adenine Dinucleotide Phosphate - Reduced + Oxygen -> (9Z)-12,13-Epoxyoctadecenoic acid (12(13)-EpOME) + Water + Nicotinamide Adenine Dinucleotide Phosphate | cytoplasm | 1.14.14.1 | CYP3A43 or CYP2D6 or CYP3A5 or CYP2C18 or CYP2E1 or CYP2J2 or CYP19A1 or CYP1B1 or CYP2C9 or CYP2C8 or CYP1A1 or CYP1A2 or CYP4B1 or CYP2U1 or CYP3A4 or CYP3A7 or CYP2C19 or CYP2S1 or CYP4F11 or CYP4Z1 or CYP4F12 or CYP4X1 or CYP4F8 or CYP2B6 or CYP2F1 or CYP2A13 or CYP2A7 or CYP2A6 | -
Microsomal Epoxide Hydrolase | (9Z)-12,13-Epoxyoctadecenoic acid (12(13)-EpOME) + Water <-> 12,13-Hydroxyoctadec-9(Z)-Enoate | cytoplasm | 3.3.2.9 | EPHX2 | -
Microsomal Epoxide Hydrolase | 9,10-Epoxyoctadecenoic acid (9(10)-EpOME) + Water <-> 9,10-Hydroxyoctadec-12(Z)-Enoate | cytoplasm | 3.3.2.9 | EPHX2 | -

Subsystem: Linoleate metabolism